Transport, ER membrane to lipid particle in Yarrowia lipolytica
Subsystem of v4.1.2 (Halion1/dFBA-Y.lipo), a genome-scale metabolic model of Yarrowia lipolytica. It holds 6 reactions.

1. TAG transport, ER membrane-lipid particle (y103685)
   triglyceride [endoplasmic reticulum membrane] ⇌ triglyceride [lipid particle]
   Note: Collapsed lipid metabolism

2. phosphatidylcholine transport, ER membrane-lipid particle (y103731)
   phosphatidylcholine [endoplasmic reticulum membrane] ⇌ phosphatidylcholine [lipid particle]
   Note: Collapsed lipid metabolism

3. phosphatidylethanolamine transport, ER membrane-lipid particle (y103739)
   phosphatidylethanolamine [endoplasmic reticulum membrane] ⇌ phosphatidylethanolamine [lipid particle]
   Note: Collapsed lipid metabolism

4. 1-acylglycerophosphocholine transport, ER membrane-lipid particle (y103747)
   1-acylglycerophosphocholine [endoplasmic reticulum membrane] ⇌ 1-acylglycerophosphocholine [lipid particle]
   Note: Collapsed lipid metabolism

5. 1-acylglycerophosphoethanolamine transport, ER membrane-lipid particle (y103751)
   1-acylglycerophosphoethanolamine [endoplasmic reticulum membrane] ⇌ 1-acylglycerophosphoethanolamine [lipid particle]
   Note: Collapsed lipid metabolism

6. phosphatidate transport, lipid particle-ER membrane (y103755)
   phosphatidate [lipid particle] ⇌ phosphatidate [endoplasmic reticulum membrane]
   Note: Collapsed lipid metabolism